Steroid metabolism in Homo sapiens
Subsystem of blankName (saracardoso/Metabolic_Models), a genome-scale metabolic model of Homo sapiens. It holds 73 reactions and 92 genes.

- 3alpha,7alpha,12alpha-trihydroxy-5beta-cholest-24-enoyl-CoA + H2O -> (24R,25R)3alpha,7alpha,12alpha,24-tetrahydroxy-5beta-cholestanoyl-CoA in the mitochondria. MAR01644 (EC 4.2.1.107), encoded by ACAA1 and EHHADH and HSD17B4. PMID 10709654. KEGG R04813.
- (24R,25R)3alpha,7alpha,12alpha,24-tetrahydroxy-5beta-cholestanoyl-CoA + NAD+ <-> 3alpha,7alpha,12alpha-trihydroxy-5beta-24-oxocholestanoyl-CoA + H+ + NADH in the mitochondria. MAR01651 (EC 1.1.1.35, 1.1.1.211), encoded by HSD17B10 and HADHA and HADH. PMID 10709654. KEGG R04812.
- cholesterol-sulfate + H2O -> cholesterol + H+ + sulfate in the cytosol. MAR01920 (EC 3.1.6.2), encoded by STS. PMID 1606923, 10049998. KEGG R08941; MetaNetX MNXR104607, MNXR112432. Closed in the default model.
- cholesterol + STAR -> cholesterol-STAR in the cytosol. MAR01924, encoded by STARD7 or STARD8 or STARD13 or STAR or STARD9 or STARD4 or STARD5 or STARD6 or STARD10. PMID 15897605. Closed in the default model.
- cholesterol-STAR -> cholesterol + STAR in the mitochondria. MAR01926, no gene assigned. PMID 16973755. Closed in the default model.
- cholesterol + H+ + NADPH + O2 -> 22beta-hydroxycholesterol + H2O + NADP+ in the mitochondria. MAR01927 (EC 1.14.13.-), encoded by COQ6 or CYP2E1 or CYP4V2. PMID 9578606, 3024157. KEGG R02723; MetaNetX MNXR107692, MNXR124738. Closed in the default model.
- 22beta-hydroxycholesterol + H+ + NADPH + O2 -> 20alpha,22beta dihydroxycholesterol + H2O + NADP+ in the mitochondria. MAR01928 (EC 1.14.15.16), encoded by CYP11A1. PMID 3024157, 9578606. KEGG R04855; MetaNetX MNXR109168, MNXR124740. Closed in the default model.
- 20alpha,22beta dihydroxycholesterol + H+ + NADPH + O2 -> 2 H2O + isocaproic-aldehyde + NADP+ + pregnenolone in the mitochondria. MAR01929 (EC 1.14.15.16), encoded by CYP11A1. PMID 9578606, 3024157. KEGG R03933; MetaNetX MNXR108536. Closed in the default model.
- cholesterol + H+ + NADPH + 2 O2 -> 2 H2O + isocaproic-aldehyde + NADP+ + pregnenolone in the mitochondria. MAR07935 (EC 1.14.15.6), encoded by CYP11A1. MetaNetX MNXR102249.
- H+ + NADPH + O2 + pregnenolone -> 21-hydroxypregnenolone + H2O + NADP+ in the cytosol. Formation of 21-hydroxypregnenolone (EC 1.14.99.10), encoded by CYP21A2. KEGG R03784; MetaNetX MNXR108421. Closed in the default model.
- 21-hydroxypregnenolone + NAD+ -> 11-deoxycorticosterone + H+ + NADH in the cytosol. Formation of 11-deoxycorticosterone (EC 1.1.1.145, 5.3.3.1), encoded by HSD3B1 or HSD3B2. KEGG R04163; MetaNetX MNXR108701. Closed in the default model.
- 17alpha-hydroxypregnenolone + H+ + NADPH + O2 -> 17alpha,21-dihydroxypregnenolone + H2O + NADP+ in the cytosol. MAR01948 (EC 1.14.99.10), encoded by CYP21A2. KEGG R04675; MetaNetX MNXR109038. Closed in the default model.
- 17alpha,21-dihydroxypregnenolone + NAD+ -> 11-deoxycortisol + H+ + NADH in the cytosol. MAR01949 (EC 1.1.1.145, 5.3.3.1), encoded by HSD3B1 or HSD3B2. KEGG R04849; MetaNetX MNXR109163. Closed in the default model.
- cortisol + H2O + NADP+ -> 21-deoxycortisol + H+ + NADPH + O2 in the cytosol. MAR01990 (EC 1.14.99.10), encoded by CYP21A2. KEGG R02838; MetaNetX MNXR107766. Closed in the default model.
- 21-deoxycortisol + H2O + NADP+ -> 11beta-hydroxyprogesterone + H+ + NADPH + O2 in the cytosol. MAR01991 (EC 1.14.99.9), encoded by CYP17A1. KEGG R04852; MetaNetX MNXR109165. Closed in the default model.
- 11beta-hydroxyprogesterone + H+ + NADPH + O2 -> corticosterone + H2O + NADP+ in the cytosol. MAR01992 (EC 1.14.99.10), encoded by CYP21A2. KEGG R03849; MetaNetX MNXR108474.
- 3alpha-hydroxy-5alpha-pregnan-20-one + NADP+ <-> 5alpha-pregnane-3,20-dione + H+ + NADPH in the cytosol. MAR02003 (EC 1.1.1.213), encoded by AKR1C2 or AKR1C1 or AKR1C3 or AKR1C4. KEGG R08957; MetaNetX MNXR110839.
- 5alpha-pregnane-3,20-dione + NADP+ <-> H+ + NADPH + progesterone in the cytosol. MAR02002 (EC 1.3.1.30), encoded by SRD5A3 or SRD5A1 or SRD5A2. Rhea 21955, 21952; KEGG R02208; MetaNetX MNXR107374.
- H+ + NADPH + O2 + progesterone -> 11beta-hydroxyprogesterone + H2O + NADP+ in the cytosol. MAR01993 (EC 1.14.15.4), encoded by CYP11B1 or CYP11B2. KEGG R02218; MetaNetX MNXR107383.
- H+ + NADPH + O2 + progesterone -> 11-deoxycorticosterone + H2O + NADP+ in the cytosol. MAR02007 (EC 1.14.99.10), encoded by CYP21A2. PMID 3487786, 3038528. MetaNetX MNXR123737.
- H+ + NADPH + progesterone -> 20alpha-hydroxy-4-pregnen-3-one + NADP+ in the cytosol. MAR07976, encoded by AKR1C1. KEGG R02209; MetaNetX MNXR95667.
- 20alpha-hydroxy-4-pregnen-3-one + NAD+ -> H+ + NADH + progesterone in the cytosol. MAR10066, encoded by AKR1C1. PMID 11013348, 6935192, 10557352, 8172618. KEGG R02207. Closed in the default model.
- 5alpha-pregnane-3,20-dione + H+ + NADH <-> allopregnanolone + NAD+ in the cytosol. MAR02004 (EC 1.1.1.50), encoded by AKR1C4. PMID 12416991. MetaNetX MNXR103630.
- allopregnanolone + H+ + NADH + O2 -> 21-hydroxyallopregnanolone + H2O + NAD+ in the cytosol. MAR02005 (EC 1.14.99.10), encoded by CYP21A2. PMID 12376740. MetaNetX MNXR103631.
- 11-deoxycorticosterone + H+ + NADPH + O2 -> corticosterone + H2O + NADP+ in the mitochondria. MAR02009 (EC 1.14.15.4), encoded by CYP11B1 or CYP11B2. PMID 2592361, 1741400. MetaNetX MNXR124770. Closed in the default model.
- corticosterone + H+ + NADPH + O2 -> 18-hydroxycorticosterone + H2O + NADP+ in the mitochondria. MAR02010 (EC 1.14.15.5), encoded by CYP11B2. PMID 2592361, 2256920. MetaNetX MNXR124768. Closed in the default model.
- 18-hydroxycorticosterone + H+ + NADPH + O2 -> aldosterone + 2 H2O + NADP+ in the mitochondria. MAR02011 (EC 1.14.15.5), encoded by CYP11B2. PMID 2592361, 2256920. MetaNetX MNXR124766. Closed in the default model.
- bilirubin + 2 UDP-glucuronate -> bilirubin-bisglucuronoside + 2 UDP in the endoplasmic reticulum. MAR04766 (EC 2.4.1.17), encoded by UGT2B10 or UGT2A3 or UGT2B28 or UGT3A1 or UGT2B4 or UGT1A6 or UGT3A2 or UGT2B7 or UGT2A1 or UGT2B15 or UGT2B17 or UGT2B11 or UGT1A5 or UGT1A9 or UGT1A1 or UGT1A8 or UGT1A10 or UGT1A3 or UGT1A7 or UGT1A4. PMID 10575553, 12920162, 16399341. KEGG R02389; MetaNetX MNXR105097, MNXR107483. Closed in the default model.
- 2 3,5-diiodo-L-tyrosine + H2O2 -> dehydroalanine + 2 H2O + thyroxine in the cytosol. MAR06795 (EC 1.11.1.8), encoded by TPO. KEGG R03208; MetaNetX MNXR108021. Closed in the default model.
- 3,5-diiodo-L-tyrosine + 3-iodo-L-tyrosine + H2O2 -> dehydroalanine + 2 H2O + triiodothyronine in the cytosol. MAR06796 (EC 1.11.1.8), encoded by TPO. Closed in the default model.
- NAD+ + pregnenolone -> H+ + NADH + progesterone in the cytosol. MAR07930 (EC 5.3.3.1), encoded by HSD3B1 or HSD3B2. KEGG R02216; MetaNetX MNXR100726. Closed in the default model.
- 11-deoxycorticosterone + H+ + NADPH + 2 O2 -> aldosterone + 2 H2O + NADP+ in the mitochondria. MAR07934 (EC 1.14.15.5), encoded by CYP11B2. MetaNetX MNXR102252.
- 17alpha-hydroxypregnenolone + H+ + NADPH + 0.5 O2 -> acetaldehyde + dehydroepiandrosterone + H2O + NADP+ in the endoplasmic reticulum. MAR07936 (EC 1.14.99.9), encoded by CYP17A1. MetaNetX MNXR102254.
- dehydroepiandrosterone + NAD+ -> 4-androstene-3,17-dione + H+ + NADH in the endoplasmic reticulum. MAR07954 (EC 5.3.3.1), encoded by HSD3B1 or HSD3B2. KEGG R01837; MetaNetX MNXR100727. Closed in the default model.
- 4-androstene-3,17-dione + NADPH + 2 O2 -> estrone + formate + 2 H2O + NADP+ in the endoplasmic reticulum. MAR07940, encoded by CYP3A43 or CYP2D6 or CYP3A5 or CYP2C18 or CYP2E1 or CYP2J2 or CYP19A1 or CYP1B1 or CYP2C9 or CYP2C8 or CYP1A1 or CYP1A2 or CYP4B1 or CYP2U1 or CYP3A4 or CYP3A7 or CYP2S1 or CYP4F11 or CYP4Z1 or CYP4F12 or CYP4X1 or CYP4F8 or CYP2B6 or CYP2F1 or CYP2A13 or CYP2A7 or CYP2A6 or CYP3A7-CYP3A51P. MetaNetX MNXR102259. Closed in the default model.
- estrone + UDP-glucuronate -> estrone-glucuronide + UDP in the endoplasmic reticulum. MAR07962 (EC 2.4.1.17), encoded by UGT1A1 or UGT1A8 or UGT1A10. KEGG R02358; MetaNetX MNXR105096. Closed in the default model.
- estrone + H+ + NADH -> estradiol-17beta + NAD+ in the endoplasmic reticulum. MAR07968 (EC 1.1.1.62, 1.1.1.64), encoded by HSD17B6 or HSD17B2 or HSD17B1 or HSD17B7 or HSD17B12 or HSD17B11 or HSD17B8. KEGG R02352; MetaNetX MNXR100722. Closed in the default model.
- estradiol-17beta + UDP-glucuronate -> estradiol-17beta 3-glucuronide + UDP in the endoplasmic reticulum. MAR07648 (EC 2.4.1.17), encoded by UGT2B10 or UGT2A3 or UGT2B28 or UGT3A1 or UGT2B4 or UGT1A6 or UGT3A2 or UGT2B7 or UGT2A1 or UGT2B15 or UGT2B17 or UGT2B11 or UGT1A5 or UGT1A9 or UGT1A1 or UGT1A8 or UGT1A10 or UGT1A3 or UGT1A7 or UGT1A4. KEGG R03091; MetaNetX MNXR105102, MNXR107942.
- estradiol-17beta + H+ + NADPH + O2 -> estriol + H2O + NADP+ in the endoplasmic reticulum. ESTRr, no gene assigned. Closed in the default model.
- estriol + UDP-glucuronate -> 16-glucuronide-estriol + UDP in the endoplasmic reticulum. MAR07984 (EC 2.4.1.17), encoded by UGT2B28 or UGT2B4 or UGT1A1 or UGT1A8 or UGT1A10. KEGG R04683; MetaNetX MNXR105104.
- estrone [endoplasmic reticulum] + H+ [cytosol] + NADPH [endoplasmic reticulum] -> estradiol-17beta [endoplasmic reticulum] + NADP+ [endoplasmic reticulum]. MAR02041 (EC 1.1.1.62, 1.1.1.64), encoded by HSD17B6 or HSD17B2 or HSD17B1 or HSD17B7 or HSD17B12 or HSD17B11 or HSD17B8. PMID 19027824. KEGG R02353. Closed in the default model.
- estrone + H+ + NADPH -> estradiol-17beta + NADP+ in the endoplasmic reticulum. Testicular 17-Beta-Hydroxysteroid Dehydrogenase (EC 1.1.1.62), encoded by HSD17B7. PMID 12732193. MetaNetX MNXR100715.
- 4-androstene-3,17-dione + H+ + NADH -> NAD+ + testosterone in the endoplasmic reticulum. MAR07955 (EC 1.1.1.239), encoded by HSD17B6 or HSD17B2 or HSD17B8. KEGG R01836; MetaNetX MNXR100716.
- NADPH + 2 O2 + testosterone -> estradiol-17beta + formate + 2 H2O + NADP+ in the endoplasmic reticulum. MAR07941, encoded by CYP3A43 or CYP2D6 or CYP3A5 or CYP2C18 or CYP2E1 or CYP2J2 or CYP19A1 or CYP1B1 or CYP2C9 or CYP2C8 or CYP1A1 or CYP1A2 or CYP4B1 or CYP2U1 or CYP3A4 or CYP3A7 or CYP2S1 or CYP4F11 or CYP4Z1 or CYP4F12 or CYP4X1 or CYP4F8 or CYP2B6 or CYP2F1 or CYP2A13 or CYP2A7 or CYP2A6 or CYP3A7-CYP3A51P. MetaNetX MNXR102260. Closed in the default model.
- H+ + NADPH + O2 + testosterone -> 19-hydroxytestosterone + H2O + NADP+ in the endoplasmic reticulum. MAR07957 (EC 1.14.14.1), encoded by CYP3A43 or CYP2D6 or CYP3A5 or CYP2C18 or CYP2E1 or CYP2J2 or CYP19A1 or CYP1B1 or CYP2C9 or CYP2C8 or CYP1A1 or CYP1A2 or CYP4B1 or CYP2U1 or CYP3A4 or CYP3A7 or CYP2C19 or CYP2S1 or CYP4F11 or CYP4Z1 or CYP4F12 or CYP4X1 or CYP4F8 or CYP2B6 or CYP2F1 or CYP2A13 or CYP2A7 or CYP2A6 or CYP3A7-CYP3A51P. MetaNetX MNXR102285. Closed in the default model.
- H+ + NADPH + O2 + testosterone -> 6beta-hydroxytestosterone + H2O + NADP+ in the endoplasmic reticulum. MAR07958 (EC 1.14.14.1), encoded by CYP3A7 or CYP3A7-CYP3A51P. MetaNetX MNXR102287. Closed in the default model.
- testosterone + UDP-glucuronate -> testosterone glucuronide + UDP in the endoplasmic reticulum. MAR07959 (EC 2.4.1.17), encoded by UGT2B28 or UGT2B7 or UGT2B17 or UGT1A1 or UGT1A8 or UGT1A10. KEGG R02502; MetaNetX MNXR105099.
- 17alpha-hydroxypregnenolone + NAD+ -> 17alpha-hydroxyprogesterone + H+ + NADH in the endoplasmic reticulum. MAR07939 (EC 5.3.3.1), encoded by HSD3B1 or HSD3B2. KEGG R03327; MetaNetX MNXR100728. Closed in the default model.
- 17alpha-hydroxyprogesterone + H+ + NADPH + O2 -> 11-deoxycortisol + H2O + NADP+ in the endoplasmic reticulum. MAR07928 (EC 1.14.99.10), encoded by CYP21A2. MetaNetX MNXR102263. Closed in the default model.
- 17alpha-hydroxyprogesterone + H+ + NADPH + 0.5 O2 -> 4-androstene-3,17-dione + acetaldehyde + H2O + NADP+ in the endoplasmic reticulum. MAR07938 (EC 1.14.99.9), encoded by CYP17A1. MetaNetX MNXR102257. Closed in the default model.
- cortisone + H+ + NADPH -> cortisol + NADP+ in the endoplasmic reticulum. MAR07942 (EC 1.1.1.146), encoded by HSD11B1. KEGG R02836; MetaNetX MNXR100713. Closed in the default model.
- cortisol + H+ + NADPH -> 11beta-hydroxyandrost-4-ene-3,17-dione + acetaldehyde + H2O + NADP+ in the endoplasmic reticulum. RE2768R (EC 2.3.1.65), encoded by CYP17A1. PMID 10049998. MetaNetX MNXR103724.
- cortisone + H+ + NADH -> cortisol + NAD+ in the endoplasmic reticulum. MAR07943 (EC 1.1.1.-), encoded by HSD11B2. Rhea 50211, 50208; KEGG R02834; MetaNetX MNXR100714. Closed in the default model.
- estrone 3-sulfate + H2O -> estrone + H+ + sulfate in the endoplasmic reticulum. MAR07945 (EC 3.1.6.2), encoded by STS. Rhea 31056, 31055; KEGG R03980; MetaNetX MNXR104606. Closed in the default model.
- H2O + pregnenolone sulfate -> H+ + pregnenolone + sulfate in the endoplasmic reticulum. MAR07948 (EC 3.1.6.2), encoded by STS. KEGG R08942; MetaNetX MNXR104608. Closed in the default model.
- NAD+ + pregnenolone -> H+ + NADH + progesterone in the endoplasmic reticulum. MAR07931 (EC 5.3.3.1), encoded by HSD3B1 or HSD3B2. KEGG R02216; MetaNetX MNXR100726. Closed in the default model.
- H+ + NADPH + O2 + progesterone -> 11-deoxycorticosterone + H2O + NADP+ in the endoplasmic reticulum. MAR07932 (EC 1.14.99.10), encoded by CYP21A2. MetaNetX MNXR102262. Closed in the default model.
- H+ + NADPH + O2 + progesterone -> 17alpha-hydroxyprogesterone + H2O + NADP+ in the endoplasmic reticulum. MAR07937 (EC 1.14.99.9), encoded by CYP17A1. MetaNetX MNXR102256. Closed in the default model.
- cholesterol-sulfate + H2O -> cholesterol + H+ + sulfate in the endoplasmic reticulum. MAR07950 (EC 3.1.6.2), encoded by STS. KEGG R08941; MetaNetX MNXR104607. Closed in the default model.
- dehydroepiandrosterone sulfate + H2O -> dehydroepiandrosterone + H+ + sulfate in the endoplasmic reticulum. MAR07952 (EC 3.1.6.2), encoded by STS. KEGG R03404; MetaNetX MNXR104605. Closed in the default model.
- androsterone + UDP-glucuronate -> androsterone-glucuronide + UDP in the endoplasmic reticulum. MAR07965 (EC 2.4.1.17), encoded by UGT2B28 or UGT2B7 or UGT2B17 or UGT1A1 or UGT1A8 or UGT1A10. KEGG R02478; MetaNetX MNXR105098.
- androsterone + H+ + NADPH + 1.5 O2 -> 16alpha-hydroxydehydroepiandrosterone + 2 H2O + NADP+ in the endoplasmic reticulum. MAR07970 (EC 1.1.1.270), encoded by HSD17B7. MetaNetX MNXR100723.
- 16alpha-hydroxydehydroepiandrosterone + H+ + NADH -> 5alpha-androstane-3,17-dione + H2O + NAD+ in the endoplasmic reticulum. MAR07971 (EC 5.3.3.1), encoded by HSD3B1 or HSD3B2. MetaNetX MNXR100729. Closed in the default model.
- 16alpha-hydroxydehydroepiandrosterone + H+ + NADPH -> 5alpha-androstane-3,17-dione + H2O + NADP+ in the endoplasmic reticulum. MAR07972 (EC 5.3.3.1), encoded by HSD3B1 or HSD3B2. MetaNetX MNXR100730.
- 17alpha-hydroxypregnenolone + NAD+ -> 17alpha-hydroxyprogesterone + H+ + NADH in the cytosol. MAR07973 (EC 5.3.3.1), encoded by HSD3B1 or HSD3B2. KEGG R03327; MetaNetX MNXR100728. Closed in the default model.
- 17alpha-hydroxyprogesterone + H+ + NADPH + O2 -> 21-deoxycortisol + H2O + NADP+ in the cytosol. MAR01989 (EC 1.14.15.4), encoded by CYP11B1 or CYP11B2. KEGG R03329; MetaNetX MNXR108097. Closed in the default model.
- 5-alpha-dihydrotestosterone + PAPS -> 5alpha-dihydrotestosterone-sulfate + H+ + PAP in the cytosol. MAR07974 (EC 2.8.2.14), encoded by SULT2A1. MetaNetX MNXR95058. Closed in the default model.
- PAPS + testosterone -> H+ + PAP + testosterone sulfate in the cytosol. MAR07978 (EC 2.8.2.14), encoded by SULT2A1. MetaNetX MNXR104957. Closed in the default model.
- etiocholanolone + UDP-glucuronate -> etiocholan-3alpha-ol-17-one 3-glucuronide + UDP in the endoplasmic reticulum. MAR07980 (EC 2.4.1.17), encoded by UGT1A1 or UGT1A8 or UGT1A10. KEGG R04352; MetaNetX MNXR105103.
- 5-alpha-dihydrotestosterone + UDP-glucuronate -> 5alpha-dihydrotestosterone-glucuronide + UDP in the endoplasmic reticulum. MAR07987 (EC 2.4.1.17), encoded by UGT2B28 or UGT2B4 or UGT1A1 or UGT1A8 or UGT1A10. MetaNetX MNXR105105.
- bilirubin + UDP-glucuronate -> bilirubin-monoglucuronoside + UDP in the endoplasmic reticulum. UDP-Glucuronosyltransferase 1-10 Precursor, Microsomal (EC 2.4.1.17), encoded by UGT1A8. PMID 7945246. MetaNetX MNXR96258. Closed in the default model.
- 4-androstene-3,17-dione + H+ + NADPH + O2 -> H2O + NADP+ + 19-Hydroxyandrost-4-Ene-3,17-Dione in the cytosol. Hydroxylation of Androst-4-Ene-3, 17-Dione (EC 1.14.14.1), encoded by CYP2D6. PMID 21962087. Closed in the default model.
- 16alpha-hydroxyestrone + H+ + NADH -> estriol + NAD+ in the endoplasmic reticulum. ESTR2r (EC 6.2.1.2), no gene assigned. Closed in the default model.

Genes: ACAA1, EHHADH, HSD17B4, HSD17B10, HADHA, HADH, STS, STARD7, STARD8, STARD13, STAR, STARD9, STARD4, STARD5, STARD6, STARD10, COQ6, CYP2E1, CYP4V2, CYP11A1, CYP21A2, HSD3B1, HSD3B2, CYP11B1, CYP11B2, CYP17A1, SRD5A3, SRD5A1, SRD5A2, AKR1C2, AKR1C1, AKR1C3, AKR1C4, UGT2B10, UGT2A3, UGT2B28, UGT3A1, UGT2B4, UGT1A6, UGT3A2, UGT2B7, UGT2A1, UGT2B15, UGT2B17, UGT2B11, UGT1A5, UGT1A9, UGT1A1, UGT1A8, UGT1A10, UGT1A3, UGT1A7, UGT1A4, TPO, CYP3A43, CYP2D6, CYP3A5, CYP2C18, CYP2J2, CYP19A1, CYP1B1, CYP2C9, CYP2C8, CYP1A1, CYP1A2, CYP4B1, CYP2U1, CYP3A4, CYP3A7, CYP2S1, CYP4F11, CYP4Z1, CYP4F12, CYP4X1, CYP4F8, CYP2B6, CYP2F1, CYP2A13, CYP2A7, CYP2A6, CYP3A7-CYP3A51P, HSD11B1, HSD11B2, HSD17B6, HSD17B2, HSD17B8, CYP2C19, HSD17B1, HSD17B7, HSD17B12, HSD17B11, SULT2A1